Biotin metabolism in Helicobacter pylori HLJHP193
Subsystem of AGORA2 Helicobacter pylori HLJHP193, a genome-scale metabolic model of Helicobacter pylori HLJHP193, version 2.01. It holds 8 reactions and 9 genes.
Reactions are grouped by the subsystem they have in other AGORA2 strains.

1. 8-amino-7-oxononanoate synthase (AOXSr), EC 2.3.1.47
   L-alanine + H+ + Pimeloyl-CoA <=> 8-Amino-7-oxononanoate + CO2 + CoA  (cytoplasm)

2. adenosylmethionine-8-amino-7-oxononanoate transaminase (AMAOTr), EC 2.6.1.62
   8-Amino-7-oxononanoate + S-Adenosyl-L-methionine <=> S-Adenosyl-4-methylthio-2-oxobutanoate + 7,8-Diaminononanoate  (cytoplasm)
   Genes: 1213457.3.968.peg

3. dethiobiotin synthase (DBTS), EC 6.3.3.3
   ATP + CO2 + 7,8-Diaminononanoate => ADP + Dethiobiotin + 3 H+ + phosphate  (cytoplasm)
   Genes: 1213457.3.10.peg

4. Biotin synthase (BTS4), EC 2.8.1.6
   S-Adenosyl-L-methionine + Dethiobiotin + Sulfur => Biotin + 5-Deoxyadenosine + H+ + L-methionine  (cytoplasm)
   Genes: 1213457.3.2.peg

5. Biotin sulfoxide reductase (BSORx), EC 1.-.-.-
   d-biotin d-sulfoxide + H+ + NADH => Biotin + H2O + NAD+  (cytoplasm)
   Genes: B429_RS08620 or WP_033723849.1 or B429_RS08615

6. Biotin sulfoxide reductase (BSORy), EC 1.-.-.-
   d-biotin d-sulfoxide + H+ + NADPH => Biotin + H2O + NADP+  (cytoplasm)
   Genes: WP_033723849.1 or B429_RS08620 or B429_RS08615

7. biotin-carboxyl-carrier-protein:carbon-dioxide ligase (ADP-forming) (BTNCLi)
   Holocarboxylase (biotin covalent bound to Lys residue of apoC) + ATP + Bicarbonate => ADP + Carboxybiotin-carboxyl-carrier protein + H+ + phosphate  (cytoplasm)
   Genes: B429_RS0105295 and unknown gene and B429_RS0105300 and unknown gene

8. Malonyl-CoA methyltransferase BioC (MALCOAMT), EC 2.1.1.197
   S-Adenosyl-L-methionine + Malonyl-CoA => S-Adenosyl-L-homocysteine + Malonyl-CoA methyl ester  (cytoplasm)
   Genes: 1213457.3.1221_2.peg